Path2Models BMID000000142204: Fatty acid degradation
Organism: Streptomyces venezuelae (strain ATCC 10712 / CBS 650.69 / DSM 40230 / JCM 4526 / NBRC 13096 / PD 04745)
21 reactions and 32 genes.
The model assigns no subsystems; reactions are grouped by the KEGG pathway of their KEGG reaction, so a group may be only a fragment of its pathway. Arrows are two-way because the pipeline did not curate directions.

1. (S)-3-Hydroxybutanoyl-CoA:NAD+ oxidoreductase, EC 1.1.1.157, 1.1.1.211, 1.1.1.35
   H(+) + NADH(2-) + acetoacetyl-CoA(4-) ⇌ (S)-3-hydroxybutanoyl-CoA(4-) + NAD(+)  (intracellular)
   Genes: SVEN_6413 or SVEN_1185 or SVEN_3608 or SVEN_5036 or SVEN_5567 or SVEN_6309

2. (S)-3-Hydroxybutanoyl-CoA hydro-lyase, EC 4.2.1.-, 4.2.1.116, 4.2.1.17, 4.2.1.55
   H2O + crotonoyl-CoA(4-) ⇌ (S)-3-hydroxybutanoyl-CoA(4-)  (intracellular)
   Genes: SVEN_0030 or SVEN_0204 or SVEN_0279 or SVEN_1657 or SVEN_4200 or SVEN_5574 or SVEN_5576 or SVEN_6413

3. (S)-3-Hydroxybutanoyl-CoA 3-epimerase, EC 5.1.2.3
   (R)-3-hydroxybutanoyl-CoA(4-) ⇌ (S)-3-hydroxybutanoyl-CoA(4-)  (intracellular)
   Genes: SVEN_6413

4. (S)-hydroxyhexanoyl-CoA:NAD+ oxidoreductase, EC 1.1.1.211, 1.1.1.35
   H(+) + NADH(2-) + 3-oxohexanoyl-CoA ⇌ (S)-3-hydroxyhexanoyl-CoA + NAD(+)  (intracellular)
   Genes: SVEN_6413

5. (S)-Hydroxyhexanoyl-CoA hydro-lyase, EC 4.2.1.-, 4.2.1.17, 4.2.1.74
   H2O + trans-hex-2-enoyl-CoA ⇌ (S)-3-hydroxyhexanoyl-CoA  (intracellular)
   Genes: SVEN_0030 or SVEN_0204 or SVEN_0279 or SVEN_1657 or SVEN_4200 or SVEN_5574 or SVEN_5576 or SVEN_6413

6. (S)-hydroxyoctanoyl-CoA:NAD+ oxidoreductase, EC 1.1.1.211, 1.1.1.35
   H(+) + NADH(2-) + 3-oxooctanoyl-CoA ⇌ (S)-3-hydroxyoctanoyl-CoA + NAD(+)  (intracellular)
   Genes: SVEN_6413

7. (S)-Hydroxyoctanoyl-CoA hydro-lyase, EC 4.2.1.17, 4.2.1.74
   H2O + trans-oct-2-enoyl-CoA ⇌ (S)-3-hydroxyoctanoyl-CoA  (intracellular)
   Genes: SVEN_0030 or SVEN_0204 or SVEN_0279 or SVEN_1657 or SVEN_4200 or SVEN_5574 or SVEN_5576 or SVEN_6413

8. (S)-hydroxydecanoyl-CoA:NAD+ oxidoreductase, EC 1.1.1.211, 1.1.1.35
   H(+) + NADH(2-) + 3-oxodecanoyl-CoA ⇌ (S)-3-hydroxydecanoyl-CoA + NAD(+)  (intracellular)
   Genes: SVEN_6413

9. (S)-Hydroxydecanoyl-CoA hydro-lyase, EC 4.2.1.17, 4.2.1.74
   H2O + trans-dec-2-enoyl-CoA ⇌ (S)-3-hydroxydecanoyl-CoA  (intracellular)
   Genes: SVEN_0030 or SVEN_0204 or SVEN_0279 or SVEN_1657 or SVEN_4200 or SVEN_5574 or SVEN_5576 or SVEN_6413

10. (S)-3-hydroxydodecanoyl-CoA:NAD+ oxidoreductase, EC 1.1.1.211, 1.1.1.35
   H(+) + NADH(2-) + 3-oxolauroyl-CoA ⇌ (S)-3-hydroxylauroyl-CoA + NAD(+)  (intracellular)
   Genes: SVEN_6413

11. (S)-3-Hydroxydodecanoyl-CoA hydro-lyase, EC 4.2.1.17, 4.2.1.74
   H2O + trans-dodec-2-enoyl-CoA(4-) ⇌ (S)-3-hydroxylauroyl-CoA  (intracellular)
   Genes: SVEN_0030 or SVEN_0204 or SVEN_0279 or SVEN_1657 or SVEN_4200 or SVEN_5574 or SVEN_5576 or SVEN_6413

12. primary_alcohol:NAD+ oxidoreductase, EC 1.1.1.1, 1.1.1.71
   H(+) + NADH(2-) + aldehyde ⇌ NAD(+) + a primary alcohol  (intracellular)
   Genes: SVEN_1359 or SVEN_2000 or SVEN_4238 or SVEN_6776

13. (S)-3-Hydroxytetradecanoyl-CoA:NAD+ oxidoreductase, EC 1.1.1.211, 1.1.1.35
   H(+) + NADH(2-) + 3-oxotetradecanoyl-CoA ⇌ (S)-3-hydroxytetradecanoyl-CoA + NAD(+)  (intracellular)
   Genes: SVEN_6413

14. (S)-3-Hydroxytetradecanoyl-CoA hydro-lyase, EC 4.2.1.17, 4.2.1.74
   H2O + trans-tetradec-2-enoyl-CoA ⇌ (S)-3-hydroxytetradecanoyl-CoA  (intracellular)
   Genes: SVEN_0030 or SVEN_0204 or SVEN_0279 or SVEN_1657 or SVEN_4200 or SVEN_5574 or SVEN_5576 or SVEN_6413

15. (S)-3-Hydroxyhexadecanoyl-CoA:NAD+ oxidoreductase, EC 1.1.1.211, 1.1.1.35
   H(+) + NADH(2-) + 3-oxopalmitoyl-CoA(4-) ⇌ NAD(+) + (S)-3-hydroxypalmitoyl-CoA  (intracellular)
   Genes: SVEN_6413

16. (S)-3-Hydroxyhexadecanoyl-CoA hydro-lyase, EC 4.2.1.17, 4.2.1.74
   H2O + (E)-hexadec-2-enoyl-CoA ⇌ (S)-3-hydroxypalmitoyl-CoA  (intracellular)
   Genes: SVEN_0030 or SVEN_0204 or SVEN_0279 or SVEN_1657 or SVEN_4200 or SVEN_5574 or SVEN_5576 or SVEN_6413

17. cis,cis-3,6-Dodecadienoyl-CoA delta3-cis-delta2-trans-isomerase, EC 5.3.3.8
   trans,cis-Lauro-2,6-dienoyl-CoA ⇌ cis,cis-3,6-Dodecadienoyl-CoA  (intracellular)
   Genes: SVEN_6413

18. butanoyl-CoA:acetyl-CoA C-butanoyltransferase, EC 2.3.1.155, 2.3.1.16, 2.3.1.9
   CoA + 3-oxohexanoyl-CoA ⇌ acetyl-CoA(4-) + butanoyl-CoA  (intracellular)
   Genes: SVEN_0276 or SVEN_1664 or SVEN_2046 or SVEN_2833 or SVEN_5050 or SVEN_6412

19. Acetyl-CoA:acetyl-CoA C-acetyltransferase, EC 2.3.1.16, 2.3.1.9
   CoA + acetoacetyl-CoA(4-) ⇌ 2 acetyl-CoA(4-)  (intracellular)
   Genes: SVEN_0276 or SVEN_1664 or SVEN_2046 or SVEN_2833 or SVEN_5050 or SVEN_6412

20. Glutaryl-CoA:(acceptor) 2,3-oxidoreductase (decarboxylating), EC 1.3.8.6, 1.3.99.7
   H(+) + CO(2) + crotonoyl-CoA(4-) + FADH2 ⇌ 2 H(+) + glutaryl-CoA(5-) + FAD  (intracellular)
   Genes: SVEN_0338

21. Palmitate:CoA ligase (AMP-forming), EC 6.2.1.12, 6.2.1.3
   diphosphate(3-) + AMP + palmitoyl-CoA ⇌ palmitate + CoA + ATP  (intracellular)
   Genes: SVEN_0876 or SVEN_1791 or SVEN_2340 or SVEN_3112 or SVEN_6188 or SVEN_6357 or SVEN_6773 or SVEN_6774

Genes: SVEN_6413, SVEN_1185, SVEN_3608, SVEN_5036, SVEN_5567, SVEN_6309, SVEN_0030, SVEN_0204, SVEN_0279, SVEN_1657, SVEN_4200, SVEN_5574, SVEN_5576, SVEN_0276, SVEN_1664, SVEN_2046, SVEN_2833, SVEN_5050, SVEN_6412, SVEN_1359, SVEN_2000, SVEN_4238, SVEN_6776, SVEN_0338, SVEN_0876, SVEN_1791, SVEN_2340, SVEN_3112, SVEN_6188, SVEN_6357, SVEN_6773, SVEN_6774